SRR9275185.asm1 (Gibbons-Lab/2021_microbiome_course_data): Nucleotide Salvage Pathway
Organism: an organism or community that the file does not name
83 reactions and 45 genes.
The model file names no subsystems; reactions are grouped by the subsystem or pathway that their identifiers have in BiGG, VMH, KEGG or MetaCyc, so a group may be only a fragment of its pathway.

1. Adenine deaminase, EC 3.5.4.2
   Adenine + H2O + H+ => Hypoxanthine + Ammonium  (cytosol)
   Genes: k141_55_138
   Rhea 23688, 23689; KEGG R01244; MetaNetX MNXR95443

2. Hypoxanthine phosphoribosyltransferase (Hypoxanthine), EC 2.4.2.8
   Hypoxanthine + 5-Phospho-alpha-D-ribose 1-diphosphate => IMP + Diphosphate  (cytosol)
   Genes: k141_28_157
   Rhea 17973, 17974; KEGG R01132; MetaNetX MNXR100752

3. Purine-nucleoside phosphorylase (Deoxyinosine), EC 2.4.2.1, 2.4.2.4
   Deoxyinosine + Phosphate <=> 2-Deoxy-D-ribose 1-phosphate + Hypoxanthine  (cytosol)
   Rhea 27750, 27751; KEGG R02748; MetaNetX MNXR103348

4. Thymidine phosphorylase, EC 2.4.2.2, 2.4.2.4
   Phosphate + Thymidine <=> 2-Deoxy-D-ribose 1-phosphate + Thymine  (cytosol)
   Rhea 16037, 16038; KEGG R01570; MetaNetX MNXR104887

5. Adenylate kinase, EC 2.7.4.3
   AMP + ATP <=> 2 ADP  (cytosol)
   Genes: k141_28_82
   Rhea 12973, 12974; KEGG R00127; MetaNetX MNXR95450

6. Adentylate kinase (GTP), EC 2.7.4.10, 2.7.4.4
   AMP + GTP <=> ADP + GDP  (cytosol)
   Genes: k141_28_82
   Rhea 29863, 29864; MetaNetX MNXR95452

7. Adenylate cyclase, EC 4.6.1.1
   ATP => CAMP + Diphosphate  (cytosol)
   Genes: k141_60_30
   Rhea 15389, 15390; KEGG R00089; MetaNetX MNXR95444

8. 3',5'-cyclic-nucleotide phosphodiesterase, EC 3.1.4.17, 3.1.4.53
   CAMP + H2O => AMP + H+  (cytosol)
   Rhea 25277, 25278; KEGG R00191; MetaNetX MNXR95886

9. Adenosine kinase, EC 2.7.1.20, 2.7.1.74
   Adenosine + ATP => ADP + AMP + H+  (cytosol)
   Genes: k141_28_82
   Rhea 20824, 20825; KEGG R00185; MetaNetX MNXR95456

10. ADPribose diphosphatase, EC 3.6.1.13
   ADPribose + H2O => AMP + 2 H+ + Alpha-D-Ribose 5-phosphate  (cytosol)
   Genes: k141_39_27 or k141_39_31
   MetaNetX MNXR95480

11. Adenine phosphoribosyltransferase, EC 2.4.2.7, 2.4.2.8
   Adenine + 5-Phospho-alpha-D-ribose 1-diphosphate => AMP + Diphosphate  (cytosol)
   Genes: k141_28_157 or k141_30_25
   Rhea 16609, 16610; KEGG R00190; MetaNetX MNXR95482

12. Ap4A synthetase, EC 2.7.7
   2 ATP + H+ => P1,P4-Bis(5'-adenosyl) tetraphosphate + Diphosphate  (cytosol)
   Genes: k141_28_129
   Rhea 34935, 34936; MetaNetX MNXR95858

13. Ap4A hydrolase, EC 3.6.1.41
   P1,P4-Bis(5'-adenosyl) tetraphosphate + H2O => 2 ADP + 2 H+  (cytosol)
   Rhea 24252, 24253; KEGG R00125; MetaNetX MNXR95856

14. ATP amine hydrolysis (spontaneous), EC 3.5.4.17, 3.5.4.18
   ATP + H2O + H+ => ITP + Ammonium  (cytosol)
   Genes: none (spontaneous)
   Rhea 13037, 13038; KEGG R00088; MetaNetX MNXR96130

15. Adentylate kinase (ITP)
   AMP + ITP <=> ADP + IDP  (cytosol)
   Genes: k141_28_82
   Rhea 29867, 29868; MetaNetX MNXR95453

16. Nucleoside triphosphate pyrophosphorylase (itp), EC 3.6.1.-, 3.6.1.8, 3.6.1.9
   H2O + ITP => H+ + IMP + Diphosphate  (cytosol)
   Genes: k141_60_86 or k141_69_33
   Rhea 29399, 29400; KEGG R00720; MetaNetX MNXR102056

17. Cytosine deaminase, EC 3.5.4.1
   Cytosine + H2O + H+ => Ammonium + Uracil  (cytosol)
   Genes: k141_24_42 or k141_47_18
   Rhea 20605, 20606; KEGG R00974; MetaNetX MNXR96927

18. Dihydrouracil dehydrogenase (NAD), EC 1.3.1.1
   5,6-dihydrouracil + Nicotinamide adenine dinucleotide <=> H+ + Nicotinamide adenine dinucleotide - reduced + Uracil  (cytosol)
   Genes: k141_27_193
   Rhea 20189, 20190; KEGG R00977; MetaNetX MNXR97816

19. Pyrimidine-nucleoside phosphorylase (uracil), EC 2.4.2.2, 2.4.2.3
   Phosphate + Uridine <=> Alpha-D-Ribose 1-phosphate + Uracil  (cytosol)
   Rhea 24388, 24389; KEGG R01876; MetaNetX MNXR103377

20. Purine-nucleoside phosphorylase (Xanthosine), EC 2.4.2.-, 2.4.2.1
   Phosphate + Xanthosine <=> Alpha-D-Ribose 1-phosphate + Xanthine  (cytosol)
   Rhea 27638, 27639; KEGG R02297; MetaNetX MNXR103349

21. Xanthine phosphoribosyltransferase, EC 2.4.2.22, 2.4.2.8
   5-Phospho-alpha-D-ribose 1-diphosphate + Xanthine => Diphosphate + Xanthosine 5'-phosphate  (cytosol)
   Genes: k141_28_157 or k141_60_44
   Rhea 10800, 10801; KEGG R02142; MetaNetX MNXR105243

22. Uracil phosphoribosyltransferase, EC 2.4.2.9
   5-Phospho-alpha-D-ribose 1-diphosphate + Uracil => Diphosphate + UMP  (cytosol)
   Genes: k141_11_10
   Rhea 13017, 13018; KEGG R00966; MetaNetX MNXR105142

23. UMP kinase, EC 2.7.4.14, 2.7.4.22, 2.7.4.4
   ATP + UMP <=> ADP + UDP  (cytosol)
   Genes: k141_30_33 or k141_58_15 or (k141_30_33 and k141_58_15)
   Rhea 24400, 24401; KEGG R00158; MetaNetX MNXR105118

24. Cytidylate kinase (CMP), EC 2.7.4.14, 2.7.4.25
   ATP + CMP <=> ADP + CDP  (cytosol)
   Genes: k141_30_33
   Rhea 11600, 11601; KEGG R00512; MetaNetX MNXR97047

25. Nucleoside-diphosphate kinase (ATP:CDP), EC 2.7.4.6
   ATP + CDP <=> ADP + CTP  (cytosol)
   Genes: k141_28_82
   Rhea 25237, 25238; KEGG R00570; MetaNetX MNXR101936

26. Nucleoside-triphosphatase (CTP), EC 3.6.1.15, 3.6.1.5
   CTP + H2O => CDP + H+ + Phosphate  (cytosol)
   Genes: k141_69_34
   Rhea 29387, 29388; KEGG R00569; MetaNetX MNXR102045

27. Pyruvate kinase(4), EC 2.7.1.40
   CDP + H+ + Phosphoenolpyruvate => CTP + Pyruvate  (cytosol)
   Genes: k141_39_32
   KEGG R00572; MetaNetX MNXR103373

28. Nucleoside triphosphate pyrophosphorylase (ctp), EC 3.6.1.65, 3.6.1.8, 3.6.1.9
   CTP + H2O => CMP + H+ + Diphosphate  (cytosol)
   Genes: k141_55_133
   Rhea 27762, 27763; KEGG R00515; MetaNetX MNXR102053

29. Ribonucleoside triphosphate reductase  CTP, EC 1.17.4.2
   CTP + Reduced thioredoxin => DCTP + H2O + Oxidized thioredoxin  (cytosol)
   Genes: k141_46_25 or k141_54_13 or (k141_46_25 and k141_46_26)
   KEGG R02022; MetaNetX MNXR104076

30. DCTP deaminase, EC 3.5.4.13
   DCTP + H2O + H+ => DUTP + Ammonium  (cytosol)
   Genes: k141_47_22
   Rhea 22680, 22681; KEGG R02325; MetaNetX MNXR97201

31. DUTP diphosphatase, EC 3.6.1.-, 3.6.1.23, 3.6.1.9
   DUTP + H2O => DUMP + H+ + Diphosphate  (cytosol)
   Genes: k141_55_43 or k141_60_86 or k141_69_33
   Rhea 10248, 10249; KEGG R02100; MetaNetX MNXR97822

32. Thymidylate synthase, EC 2.1.1.45
   DUMP + 5,10-Methylenetetrahydrofolate => 7,8-Dihydrofolate + DTMP  (cytosol)
   Genes: k141_28_141
   Rhea 12104, 12105; KEGG R02101; MetaNetX MNXR104889

33. DTMP kinase, EC 2.7.4.12, 2.7.4.13, 2.7.4.9
   ATP + DTMP <=> ADP + DTDP  (cytosol)
   Genes: k141_27_131
   Rhea 13517, 13518; KEGG R02094; MetaNetX MNXR97804

34. Nucleoside-diphosphate kinase (ATP:dTDP), EC 2.7.4.6
   ATP + DTDP <=> ADP + DTTP  (cytosol)
   Genes: k141_28_82
   Rhea 27682, 27683; KEGG R02093; MetaNetX MNXR101937

35. Uridylate kinase (dUMP), EC 2.7.4.13, 2.7.4.4, 2.7.4.9
   ATP + DUMP <=> ADP + DUDP  (cytosol)
   Genes: k141_27_131 or k141_30_33 or k141_58_15
   Rhea 30655, 30656; KEGG R02098; MetaNetX MNXR105160

36. Nucleoside-diphosphate kinase (ATP:dUDP), EC 2.7.4.6
   ATP + DUDP <=> ADP + DUTP  (cytosol)
   Genes: k141_28_82
   Rhea 28582, 28583; KEGG R02331; MetaNetX MNXR101938

37. Nucleoside-diphosphate kinase (ATP:dCDP), EC 2.7.4.6
   ATP + DCDP <=> ADP + DCTP  (cytosol)
   Genes: k141_28_82
   Rhea 27678, 27679; KEGG R02326; MetaNetX MNXR101939

38. Nucleoside triphosphate pyrophosphorylase (dctp), EC 3.6.1.12, 3.6.1.65, 3.6.1.9
   DCTP + H2O => DCMP + H+ + Diphosphate  (cytosol)
   Genes: k141_55_133
   Rhea 22636, 22637; KEGG R01668; MetaNetX MNXR97203

39. Cytidylate kinase (dCMP), EC 2.7.4.13, 2.7.4.14, 2.7.4.25
   ATP + DCMP <=> ADP + DCDP  (cytosol)
   Genes: k141_30_33
   Rhea 25094, 25095; KEGG R01665; MetaNetX MNXR97053

40. Ribonucleoside-triphosphate reductase (CTP) (flavodoxin)
   CTP + Flavodoxin (reduced) - obsolete => DCTP + Flavodoxin (oxidized) - obsolete + H2O  (cytosol)
   Genes: k141_46_25 or (k141_46_25 and k141_46_26)
   MetaNetX MNXR104077

41. Ribonucleoside-diphosphate reductase (CDP), EC 1.17.4.1
   CDP + Reduced thioredoxin => DCDP + H2O + Oxidized thioredoxin  (cytosol)
   Genes: k141_3_63 or k141_54_13 or (k141_3_63 and k141_3_65) or (k141_3_62 and k141_3_63 and k141_3_65)
   KEGG R02024; MetaNetX MNXR104064

42. Ribonucleoside-diphosphate reductase (CDP) (glutaredoxin)
   CDP + Glutaredoxin (reduced) => DCDP + Glutaredoxin (oxidized) + H2O  (cytosol)
   Genes: k141_3_63 and k141_3_65
   MetaNetX MNXR104065

43. Deoxyadenylate kinase, EC 2.7.4.11, 2.7.4.13, 2.7.4.3
   ATP + DAMP <=> ADP + DADP  (cytosol)
   Genes: k141_28_82
   Rhea 23100, 23101; KEGG R01547; MetaNetX MNXR96117

44. Nucleoside-diphosphate kinase (ATP:dADP), EC 2.7.4.6
   ATP + DADP <=> ADP + DATP  (cytosol)
   Genes: k141_28_82
   Rhea 27674, 27675; KEGG R01137; MetaNetX MNXR101940

45. DATP amine hydrolysis (spontaneous)
   DATP + H2O + H+ => DITP(4-) + Ammonium  (cytosol)
   Genes: none (spontaneous)
   MetaNetX MNXR97174

46. Nucleoside triphosphate pyrophosphorylase (ditp), EC 3.6.1.-, 3.6.1.66
   DITP(4-) + H2O => DIMP C10H12N4O7P + H+ + Diphosphate  (cytosol)
   Genes: k141_60_86 or k141_69_33
   Rhea 28342, 28343; KEGG R03531; MetaNetX MNXR102050

47. 5'-nucleotidase (dIMP)
   DIMP C10H12N4O7P + H2O => Deoxyinosine + Phosphate  (cytosol)
   Rhea 29383, 29384; MetaNetX MNXR102031

48. Diguanylate cyclase
   2 GTP => Cyclic diguanosine monophosphate + 2 Diphosphate  (cytosol)
   Genes: k141_24_60 or k141_24_66 or k141_37_74 or k141_37_75
   MetaNetX MNXR97353

49. GTP diphosphohydrolase, EC 3.6.1.5
   GTP + 2 H2O => GMP + 2 H+ + 2 Phosphate  (cytosol)
   Genes: k141_55_42
   MetaNetX MNXR100458

50. Guanylate kinase (GMP:ATP), EC 2.7.4.8
   ATP + GMP <=> ADP + GDP  (cytosol)
   Genes: k141_24_101
   Rhea 20780, 20781; KEGG R00332; MetaNetX MNXR100144

51. GTP amine hydrolysis (spontaneous)
   GTP + H2O + H+ => Ammonium + XTP  (cytosol)
   Genes: none (spontaneous)
   MetaNetX MNXR100459

52. Nucleoside triphosphate pyrophosphorylase (xtp), EC 3.6.1.-, 3.6.1.66
   H2O + XTP => H+ + Diphosphate + Xanthosine 5'-phosphate  (cytosol)
   Genes: k141_60_86 or k141_69_33
   Rhea 28610, 28611; KEGG R02720; MetaNetX MNXR102051

53. Guanine deaminase, EC 3.5.4.3
   Guanine + H2O + H+ => Ammonium + Xanthine  (cytosol)
   Genes: k141_47_18
   Rhea 14665, 14666; KEGG R01676; MetaNetX MNXR100464

54. Guanine phosphoribosyltransferase, EC 2.4.2.22, 2.4.2.7, 2.4.2.8
   Guanine + 5-Phospho-alpha-D-ribose 1-diphosphate => GMP + Diphosphate  (cytosol)
   Genes: k141_28_157 or k141_30_25
   Rhea 25424, 25425; KEGG R01229; MetaNetX MNXR100409

55. Inosine hydrolase, EC 3.2.2.1, 3.2.2.2, 3.2.2.8
   H2O + Inosine => Hypoxanthine + D-Ribose  (cytosol)
   Genes: k141_24_132 or k141_35_11 or k141_37_83
   Rhea 16657, 16658; KEGG R01770; MetaNetX MNXR100844

56. Linear diguanylate phosphodiesterase
   5-Phosphoguanylyl(3->5)guanosine + H2O => 2 GMP + H+  (cytosol)
   MetaNetX MNXR101036

57. Nucleoside-diphosphate kinase (ATP:GDP), EC 2.7.4.6
   ATP + GDP <=> ADP + GTP  (cytosol)
   Genes: k141_28_82
   Rhea 27686, 27687; KEGG R00330; MetaNetX MNXR96119

58. Nucleoside-diphosphate kinase (ATP:UDP), EC 2.7.4.6
   ATP + UDP <=> ADP + UTP  (cytosol)
   Genes: k141_28_82
   Rhea 25098, 25099; KEGG R00156; MetaNetX MNXR101935

59. Nucleoside triphosphate pyrophosphorylase (utp), EC 3.6.1.8, 3.6.1.9
   H2O + UTP => H+ + Diphosphate + UMP  (cytosol)
   Genes: k141_60_86 or k141_69_33
   Rhea 29395, 29396; KEGG R00662; MetaNetX MNXR102055

60. Ribonucleoside triphosphate reductase  UTP, EC 1.17.4.2
   Reduced thioredoxin + UTP => DUTP + H2O + Oxidized thioredoxin  (cytosol)
   Genes: k141_46_25 or k141_54_13 or (k141_46_25 and k141_46_26)
   KEGG R02023; MetaNetX MNXR104079

61. Ribonucleoside-triphosphate reductase (UTP) (flavodoxin)
   Flavodoxin (reduced) - obsolete + UTP => DUTP + Flavodoxin (oxidized) - obsolete + H2O  (cytosol)
   Genes: k141_46_25 or (k141_46_25 and k141_46_26)
   MetaNetX MNXR104080

62. Nicotinate-nucleotide adenylyltransferase, EC 2.7.7.1, 2.7.7.18
   ATP + H+ + Nicotinate D-ribonucleotide <=> Deamino-NAD+ + Diphosphate  (cytosol)
   Genes: k141_39_72
   Rhea 22860, 22861; KEGG R03005; MetaNetX MNXR101978

63. Nucleoside-triphosphatase (GTP), EC 3.6.1.15, 3.6.1.5, 3.6.5.1, 3.6.5.2, 3.6.5.3, 3.6.5.4, 3.6.5.5, 3.6.5.6
   GTP + H2O => GDP + H+ + Phosphate  (cytosol)
   Genes: k141_28_95 or k141_39_141 or k141_55_168 or (k141_39_140 and k141_39_141)
   Rhea 19669, 19670; KEGG R00335; MetaNetX MNXR102043

64. Nucleoside triphosphate pyrophosphorylase (gtp), EC 3.6.1.-, 3.6.1.8, 3.6.1.9
   GTP + H2O => GMP + H+ + Diphosphate  (cytosol)
   Genes: k141_3_63 or k141_60_86 or k141_69_33
   Rhea 29391, 29392; KEGG R00426; MetaNetX MNXR102052

65. Nucleoside triphosphate tripolyhydrolase
   GTP + H2O => Guanosine + Inorganic triphosphate  (cytosol)
   Genes: k141_37_67
   Rhea 30559, 30560; MetaNetX MNXR102058

66. Pyruvate kinase(2), EC 2.7.1.40
   H+ + Phosphoenolpyruvate + UDP => Pyruvate + UTP  (cytosol)
   Genes: k141_39_32
   KEGG R00659; MetaNetX MNXR103372

67. Pyruvate kinase(3), EC 2.7.1.40
   GDP + H+ + Phosphoenolpyruvate => GTP + Pyruvate  (cytosol)
   Genes: k141_39_32
   Rhea 30295, 30296; KEGG R00430; MetaNetX MNXR100460

68. Ribonucleoside-diphosphate reductase (ADP), EC 1.17.4.1
   ADP + Reduced thioredoxin => DADP + H2O + Oxidized thioredoxin  (cytosol)
   Genes: k141_3_63 or k141_54_13 or (k141_3_63 and k141_3_65) or (k141_3_62 and k141_3_63 and k141_3_65)
   KEGG R02017; MetaNetX MNXR104060

69. Ribonucleoside-diphosphate reductase (ADP) (glutaredoxin)
   ADP + Glutaredoxin (reduced) => DADP + Glutaredoxin (oxidized) + H2O  (cytosol)
   Genes: k141_3_63 and k141_3_65
   MetaNetX MNXR104061

70. Ribonucleoside-diphosphate reductase (GDP), EC 1.17.4.1
   GDP + Reduced thioredoxin => DGDP + H2O + Oxidized thioredoxin  (cytosol)
   Genes: k141_3_63 or k141_54_13 or (k141_3_63 and k141_3_65) or (k141_3_62 and k141_3_63 and k141_3_65)
   KEGG R02019; MetaNetX MNXR104062

71. Deoxyguanylate kinase (dGMP:ATP), EC 2.7.4.12, 2.7.4.13, 2.7.4.8
   ATP + DGMP <=> ADP + DGDP  (cytosol)
   Genes: k141_24_101
   Rhea 12697, 12698; KEGG R02090; MetaNetX MNXR97320

72. Nucleoside-diphosphate kinase (ATP:dGDP), EC 2.7.4.6
   ATP + DGDP <=> ADP + DGTP  (cytosol)
   Genes: k141_28_82
   Rhea 27690, 27691; KEGG R01857; MetaNetX MNXR96118

73. Nucleoside triphosphate pyrophosphorylase (dgtp), EC 3.6.1.-, 3.6.1.19, 3.6.1.9
   DGTP + H2O => DGMP + H+ + Diphosphate  (cytosol)
   Genes: k141_60_86 or k141_69_33
   Rhea 28362, 28363; KEGG R01855; MetaNetX MNXR102049

74. Nucleoside triphosphate tripolyhydrolase, EC 3.1.5.1
   DGTP + H2O => Deoxyguanosine + Inorganic triphosphate  (cytosol)
   Genes: k141_37_67
   Rhea 15193, 15194; KEGG R01856; MetaNetX MNXR102057

75. Ribonucleoside-diphosphate reductase (GDP) (glutaredoxin)
   GDP + Glutaredoxin (reduced) => DGDP + Glutaredoxin (oxidized) + H2O  (cytosol)
   Genes: k141_3_63 and k141_3_65
   MetaNetX MNXR104063

76. Ribonucleoside-diphosphate reductase (UDP), EC 1.17.4.1
   Reduced thioredoxin + UDP => DUDP + H2O + Oxidized thioredoxin  (cytosol)
   Genes: k141_3_63 or k141_54_13 or (k141_3_63 and k141_3_65) or (k141_3_62 and k141_3_63 and k141_3_65)
   KEGG R02018; MetaNetX MNXR104066

77. Ribonucleoside-diphosphate reductase (UDP) (glutaredoxin)
   Glutaredoxin (reduced) + UDP => DUDP + Glutaredoxin (oxidized) + H2O  (cytosol)
   Genes: k141_3_63 and k141_3_65
   MetaNetX MNXR104067

78. Ribonucleoside triphosphate reductase  ATP, EC 1.17.4.2
   ATP + Reduced thioredoxin => DATP + H2O + Oxidized thioredoxin  (cytosol)
   Genes: k141_46_25 or k141_54_13 or (k141_46_25 and k141_46_26)
   KEGG R02014; MetaNetX MNXR104070

79. Ribonucleoside-triphosphate reductase (ATP) (flavodoxin)
   ATP + Flavodoxin (reduced) - obsolete => DATP + Flavodoxin (oxidized) - obsolete + H2O  (cytosol)
   Genes: k141_46_25 or (k141_46_25 and k141_46_26)
   MetaNetX MNXR104071

80. Ribonucleoside triphosphate reductase  GTP, EC 1.17.4.2
   GTP + Reduced thioredoxin => DGTP + H2O + Oxidized thioredoxin  (cytosol)
   Genes: k141_46_25 or k141_54_13 or (k141_46_25 and k141_46_26)
   KEGG R02020; MetaNetX MNXR104073

81. Ribonucleoside-triphosphate reductase (GTP) (flavodoxin)
   Flavodoxin (reduced) - obsolete + GTP => DGTP + Flavodoxin (oxidized) - obsolete + H2O  (cytosol)
   Genes: k141_46_25 or (k141_46_25 and k141_46_26)
   MetaNetX MNXR104074

82. Thymidine kinase (ATP:thymidine), EC 2.7.1.145, 2.7.1.21
   ATP + Thymidine => ADP + DTMP + H+  (cytosol)
   Genes: k141_27_131
   Rhea 19129, 19130; KEGG R01567; MetaNetX MNXR104885

83. Xanthosine hydrolase, EC 3.2.2.1
   H2O + Xanthosine => D-Ribose + Xanthine  (cytosol)
   Genes: k141_24_132 or k141_35_11
   Rhea 27994, 27995; KEGG R02143; MetaNetX MNXR105245

Genes: k141_55_138, k141_28_82, k141_60_30, k141_39_27, k141_39_31, k141_28_157, k141_30_25, k141_28_129, k141_24_42, k141_47_18, k141_30_33, k141_47_22, k141_24_101, k141_24_60, k141_24_66, k141_37_74, k141_37_75, k141_27_131, k141_27_193, k141_55_43, k141_60_86, k141_69_33, k141_55_42, k141_24_132, k141_35_11, k141_37_83, k141_39_72, k141_28_95, k141_39_141, k141_55_168, k141_39_140, k141_69_34, k141_3_63, k141_55_133, k141_37_67, k141_39_32, k141_54_13, k141_3_65, k141_3_62, k141_46_25, k141_46_26, k141_28_141, k141_58_15, k141_11_10, k141_60_44